Metabolic pathways - Corallococcus coralloides (part 8 of 8)
KEGG pathway ccx01100
Organism: Corallococcus coralloides (Prokaryotes > Bacteria > Myxococcota > Corallococcus)
Genes are placed on KEGG's reference pathway by orthology. The organism may not use every step.

## Further reactions
Ethanol <=> Acetaldehyde. Ethanol + NAD+ <=> Acetaldehyde + NADH + H+ (R00754, EC 1.1.1.1). Catalysed by S-(hydroxymethyl)glutathione dehydrogenase / alcohol dehydrogenase: adh1; alcohol dehydrogenase, propanol-preferring: adh3; alcohol / (R,R)-butanediol / aldehyde dehydrogenase: adh.
Dolichyl phosphate D-mannose <=> GDP-mannose + Dolichyl phosphate. GDP-mannose + Dolichyl phosphate <=> GDP + Dolichyl phosphate D-mannose (R01009, EC 2.4.1.83). Catalysed by dolichol-phosphate mannosyltransferase: ybfF1 (COCOR_02676).
D-Ribose <=> D-Ribose 5-phosphate. ATP + D-Ribose <=> ADP + D-Ribose 5-phosphate (R01051, EC 2.7.1.15). Catalysed by ribokinase: rbsK (COCOR_00599).
ADP-ribose <=> D-Ribose 5-phosphate. ADP-ribose + H2O <=> AMP + D-Ribose 5-phosphate (R01054, EC 3.6.1.13, 3.6.1.-). Catalysed by ADP-ribose diphosphatase: nudF (COCOR_01985), COCOR_05382.
O-Acetyl-L-homoserine <=> L-Homocysteine. O-Acetyl-L-homoserine + Hydrogen sulfide <=> L-Homocysteine + Acetate (R01287, EC 2.5.1.49). Catalysed by O-acetylhomoserine (thiol)-lyase: mdeA1.
Cob(I)alamin <=> Cobamide coenzyme. ATP + Cob(I)alamin <=> Triphosphate + Cobamide coenzyme (R01492, EC 2.5.1.17). Catalysed by cob(I)alamin adenosyltransferase: yvqK.
Deoxycytidine <=> dCMP. dCMP + H2O <=> Deoxycytidine + Orthophosphate (R01664, EC 3.1.3.5). Catalysed by 5'-nucleotidase: yhcR, yfkN1, yhcR1, yhcR2; 5'/3'-nucleotidase: surE; 5'-nucleotidase / UDP-sugar diphosphatase: COCOR_03541, nutA.
Deoxycytidine <=> dCMP. ATP + Deoxycytidine <=> ADP + dCMP (R01666, EC 2.7.1.74). Catalysed by deoxyadenosine/deoxycytidine kinase: dck, dck1.
Pyridoxal <=> Pyridoxine. Pyridoxine + NADP+ <=> Pyridoxal + NADPH + H+ (R01708, EC 1.1.1.65). Catalysed by pyridoxine 4-dehydrogenase: ydbC (COCOR_01290), ydbC1 (COCOR_01844), ydbC2 (COCOR_05497).
Pyridoxal <=> Pyridoxamine. Pyridoxamine + H2O + Oxygen <=> Pyridoxal + Ammonia + Hydrogen peroxide (R01710, EC 1.4.3.5). Catalysed by pyridoxamine 5'-phosphate oxidase: pdxH.
Pyridoxal <=> Pyridoxine. Pyridoxine + Oxygen <=> Pyridoxal + Hydrogen peroxide (R01711, EC 1.4.3.5). Catalysed by pyridoxamine 5'-phosphate oxidase: pdxH.
2-Keto-D-gluconic acid <=> D-Gluconic acid. D-Gluconic acid + FAD <=> 2-Keto-D-gluconic acid + FADH2 (R01741, EC 1.1.99.3). Catalysed by gluconate 2-dehydrogenase gamma chain: COCOR_01230.
O-Acetyl-L-homoserine <=> L-Homoserine. Acetyl-CoA + L-Homoserine <=> CoA + O-Acetyl-L-homoserine (R01776, EC 2.3.1.31). Catalysed by homoserine O-acetyltransferase/O-succinyltransferase: COCOR_01390, metX1.
O-Acetyl-L-homoserine <=> L-Homocysteine. O-Acetyl-L-homoserine + Thiosulfate + Thioredoxin + H+ <=> L-Homocysteine + Sulfite + Thioredoxin disulfide + Acetate (R02026). Catalysed by cystathionine gamma-synthase: mdeA; O-acetylhomoserine (thiol)-lyase: mdeA1.
Imidazole-4-acetaldehyde <=> Imidazole-4-acetate. Imidazole-4-acetaldehyde + NAD+ + H2O <=> Imidazole-4-acetate + NADH + H+ (R04065, EC 1.2.1.3). Catalysed by aldehyde dehydrogenase (NAD+): alkH, alkH1, ywdH, dhaS.
N-Methylhistamine <=> Methylimidazole acetaldehyde. N-Methylhistamine + H2O + Oxygen <=> Methylimidazole acetaldehyde + Ammonia + Hydrogen peroxide (R04674, EC 1.4.3.4). Catalysed by monoamine oxidase: aofH.
Nicotinamide-beta-riboside <=> Nicotinamide. Nicotinamide-beta-riboside + Orthophosphate <=> Nicotinamide + alpha-D-Ribose 1-phosphate (R02294, EC 2.4.2.1). Catalysed by purine-nucleoside phosphorylase: deoD.
Nicotinamide-beta-riboside <=> Nicotinamide D-ribonucleotide. Nicotinamide D-ribonucleotide + H2O <=> Nicotinamide-beta-riboside + Orthophosphate (R02323, EC 3.1.3.5). Catalysed by 5'-nucleotidase: yhcR, yfkN1, yhcR1, yhcR2; 5'/3'-nucleotidase: surE; 5'-nucleotidase / UDP-sugar diphosphatase: COCOR_03541, nutA.
Nicotinamide D-ribonucleotide <=> NAD+. NAD+ + H2O <=> AMP + Nicotinamide D-ribonucleotide (R00103, EC 3.6.1.22, 3.6.1.9). Catalysed by NAD+ diphosphatase: nudC; nucleoside triphosphate diphosphatase: mazG.
Nicotinamide D-ribonucleotide <=> NAD+. ATP + Nicotinamide D-ribonucleotide <=> Diphosphate + NAD+ (R00137, EC 2.7.7.18). Catalysed by nicotinate-nucleotide adenylyltransferase: nadD.
Nicotinamide D-ribonucleotide <=> Nicotinate D-ribonucleotide. Nicotinamide D-ribonucleotide + H2O <=> Nicotinate D-ribonucleotide + Ammonia (R02322, EC 3.5.1.42). Catalysed by nicotinamide-nucleotide amidase: cinA2 (COCOR_00269).
Deoxycytidine <=> Deoxyuridine. Deoxycytidine + H2O <=> Deoxyuridine + Ammonia (R02485, EC 3.5.4.5). Catalysed by cytidine deaminase: cdd.
Deoxyuridine <=> dUMP. ATP + Deoxyuridine <=> ADP + dUMP (R02099, EC 2.7.1.21). Catalysed by thymidine kinase: tdk.
Deoxyuridine <=> dUMP. dUMP + H2O <=> Deoxyuridine + Orthophosphate (R02102, EC 3.1.3.5). Catalysed by 5'-nucleotidase: yhcR, yfkN1, yhcR1, yhcR2; 5'/3'-nucleotidase: surE; 5'-nucleotidase / UDP-sugar diphosphatase: COCOR_03541, nutA.
Deoxyuridine <=> Uracil. Deoxyuridine + Orthophosphate <=> Uracil + 2-Deoxy-D-ribose 1-phosphate (R02484, EC 2.4.2.2, 2.4.2.1). Catalysed by pyrimidine-nucleoside phosphorylase: pdp; purine-nucleoside phosphorylase: deoD.
(R)-S-Lactoylglutathione <=> Methylglyoxal. (R)-S-Lactoylglutathione <=> Glutathione + Methylglyoxal (R02530, EC 4.4.1.5). Catalysed by lactoylglutathione lyase: COCOR_04461, gloA (COCOR_07619).
beta-D-Fructose 6-phosphate <=> alpha-D-Glucose 6-phosphate. alpha-D-Glucose 6-phosphate <=> beta-D-Fructose 6-phosphate (R02740, EC 5.3.1.9). Catalysed by glucose-6-phosphate isomerase: pgi.
2-Deoxy-D-ribose 1-phosphate <=> 2-Deoxy-D-ribose 5-phosphate (R02749, EC 5.4.2.7). Catalysed by phosphopentomutase: COCOR_05347.
2-Deoxy-D-ribose 5-phosphate <=> D-Glyceraldehyde 3-phosphate. 2-Deoxy-D-ribose 5-phosphate <=> D-Glyceraldehyde 3-phosphate + Acetaldehyde (R01066, EC 4.1.2.4). Catalysed by deoxyribose-phosphate aldolase: deoC (COCOR_06196).
2-Deoxy-D-ribose 5-phosphate <=> Deoxyribose. 2-Deoxy-D-ribose 5-phosphate + ADP <=> Deoxyribose + ATP (R02750, EC 2.7.1.15). Catalysed by ribokinase: rbsK.
3-Oxoacyl-[acyl-carrier protein] <=> (3R)-3-Hydroxyacyl-[acyl-carrier protein]. (3R)-3-Hydroxyacyl-[acyl-carrier protein] + NADP+ <=> 3-Oxoacyl-[acyl-carrier protein] + NADPH + H+ (R02767, EC 1.1.1.100). Catalysed by 3-oxoacyl-[acyl-carrier protein] reductase: ykvO, ywfH, fabG4, fabG, gdhII, fabG7, fabG8, fabG3, ygfF.
(3R)-3-Hydroxyacyl-[acyl-carrier protein] <=> trans-2,3-Dehydroacyl-[acyl-carrier protein]. (3R)-3-Hydroxyacyl-[acyl-carrier protein] <=> trans-2,3-Dehydroacyl-[acyl-carrier protein] + H2O (R10208, EC 4.2.1.59). Catalysed by 3-hydroxyacyl-[acyl-carrier-protein] dehydratase: fabZ.
UDP-N-acetylmuramoyl-L-alanine <=> UDP-N-acetylmuramoyl-L-alanyl-D-glutamate. ATP + UDP-N-acetylmuramoyl-L-alanine + D-Glutamate <=> ADP + Orthophosphate + UDP-N-acetylmuramoyl-L-alanyl-D-glutamate (R02783, EC 6.3.2.9). Catalysed by UDP-N-acetylmuramoylalanine--D-glutamate ligase: murD (COCOR_06097).
UDP-N-acetylmuramoyl-L-alanyl-gamma-D-glutamyl-L-lysine <=> UDPMurNAc(oyl-L-Ala-D-gamma-Glu-L-Lys-D-Ala-D-Ala). ATP + UDP-N-acetylmuramoyl-L-alanyl-gamma-D-glutamyl-L-lysine + D-Alanyl-D-alanine <=> ADP + Orthophosphate + UDPMurNAc(oyl-L-Ala-D-gamma-Glu-L-Lys-D-Ala-D-Ala) (R04573, EC 6.3.2.10). Catalysed by UDP-N-acetylmuramoyl-tripeptide--D-alanyl-D-alanine ligase: murF.
UDPMurNAc(oyl-L-Ala-D-gamma-Glu-L-Lys-D-Ala-D-Ala) <=> MurAc(oyl-L-Ala-D-gamma-Glu-L-Lys-D-Ala-D-Ala)-diphospho-undecaprenol. UDPMurNAc(oyl-L-Ala-D-gamma-Glu-L-Lys-D-Ala-D-Ala) + di-trans,poly-cis-Undecaprenyl phosphate <=> UMP + MurAc(oyl-L-Ala-D-gamma-Glu-L-Lys-D-Ala-D-Ala)-diphospho-undecaprenol (R05629, EC 2.7.8.13). Catalysed by phospho-N-acetylmuramoyl-pentapeptide-transferase: mraY.
MurAc(oyl-L-Ala-D-gamma-Glu-L-Lys-D-Ala-D-Ala)-diphospho-undecaprenol <=> Undecaprenyl-diphospho-N-acetylmuramoyl-(N-acetylglucosamine)-L-alanyl-gamma-D-glutamyl-L-lysyl-D-alanyl-D-alanine. MurAc(oyl-L-Ala-D-gamma-Glu-L-Lys-D-Ala-D-Ala)-diphospho-undecaprenol + UDP-N-acetyl-alpha-D-glucosamine <=> Undecaprenyl-diphospho-N-acetylmuramoyl-(N-acetylglucosamine)-L-alanyl-gamma-D-glutamyl-L-lysyl-D-alanyl-D-alanine + UDP (R05662, EC 2.4.1.227). Catalysed by UDP-N-acetylglucosamine--N-acetylmuramyl-(pentapeptide) pyrophosphoryl-undecaprenol N-acetylglucosamine transferase: murG.
XTP <=> Xanthosine 5'-phosphate. XTP + H2O <=> Xanthosine 5'-phosphate + Diphosphate (R02720, EC 3.6.1.66). Catalysed by XTP/dITP diphosphohydrolase: yggV.
5-Hydroxyindoleacetaldehyde <=> Serotonin. Serotonin + H2O + Oxygen <=> 5-Hydroxyindoleacetaldehyde + Ammonia + Hydrogen peroxide (R02908, EC 1.4.3.4). Catalysed by monoamine oxidase: aofH.
Pantetheine <=> Pantetheine 4'-phosphate. ATP + Pantetheine <=> ADP + Pantetheine 4'-phosphate (R02971, EC 2.7.1.33). Catalysed by type I pantothenate kinase: coaA; type III pantothenate kinase: coaX.
Leukotriene B4 <=> Leukotriene A4. Leukotriene A4 + H2O <=> Leukotriene B4 (R03057, EC 3.3.2.6). Catalysed by leukotriene-A4 hydrolase: ape2 (COCOR_02361).
Leukotriene A4 <=> 5(S)-HPETE. 5(S)-HPETE <=> Leukotriene A4 + H2O (R03058, EC 1.13.11.34). Catalysed by arachidonate 5-lipoxygenase: loxA (COCOR_02733).
5(S)-HPETE <=> Arachidonate. Arachidonate + Oxygen <=> 5(S)-HPETE (R01595, EC 1.13.11.34). Catalysed by arachidonate 5-lipoxygenase: loxA.
UDP-N-acetylmuramoyl-L-alanine <=> UDP-N-acetylmuramate. ATP + UDP-N-acetylmuramate + L-Alanine <=> ADP + Orthophosphate + UDP-N-acetylmuramoyl-L-alanine (R03193, EC 6.3.2.8). Catalysed by UDP-N-acetylmuramate--alanine ligase: murC (COCOR_06094).
O-Acetyl-L-homoserine <=> L-Cystathionine. O-Acetyl-L-homoserine + L-Cysteine <=> L-Cystathionine + Acetate (R03217, EC 2.5.1.48). Catalysed by cystathionine gamma-synthase: mdeA.
4-Trimethylammoniobutanal <=> 4-Trimethylammoniobutanoate. 4-Trimethylammoniobutanal + NAD+ + H2O <=> 4-Trimethylammoniobutanoate + NADH + H+ (R03283, EC 1.2.1.3). Catalysed by aldehyde dehydrogenase (NAD+): alkH, alkH1, ywdH, dhaS.
3-Hydroxyphenylacetate <=> 3,4-Dihydroxyphenylacetate. 3-Hydroxyphenylacetate + Oxygen + NADH + H+ <=> 3,4-Dihydroxyphenylacetate + NAD+ + H2O (R03299, EC 1.14.14.9). Catalysed by flavin reductase (NADH): ycdH.
2',3'-Cyclic AMP <=> 3'-AMP. 2',3'-Cyclic AMP + H2O <=> 3'-AMP (R03537, EC 3.1.4.16). Catalysed by 2',3'-cyclic-nucleotide 2'-phosphodiesterase / 3'-nucleotidase: yfkN (COCOR_01782).
3'-AMP <=> Adenosine. 3'-AMP + H2O <=> Adenosine + Orthophosphate (R01562, EC 3.1.3.6). Catalysed by 2',3'-cyclic-nucleotide 2'-phosphodiesterase / 3'-nucleotidase: yfkN; 5'/3'-nucleotidase: surE.
2',3'-Cyclic UMP <=> 3'-UMP. 2',3'-Cyclic UMP + H2O <=> 3'-UMP (R03538, EC 3.1.4.16). Catalysed by 2',3'-cyclic-nucleotide 2'-phosphodiesterase / 3'-nucleotidase: yfkN.
3'-UMP <=> Uridine. 3'-UMP + H2O <=> Uridine + Orthophosphate (R01877, EC 3.1.3.6). Catalysed by 2',3'-cyclic-nucleotide 2'-phosphodiesterase / 3'-nucleotidase: yfkN; 5'/3'-nucleotidase: surE.
Carbamate <=> Carbamoyl phosphate. ATP + Carbamate <=> ADP + Carbamoyl phosphate (R01395, EC 6.3.5.5). Catalysed by carbamoyl-phosphate synthase large subunit: carB; carbamoyl-phosphate synthase small subunit: carA.
D-Allose 6-phosphate <=> D-Allulose 6-phosphate (R09030, EC 5.3.1.6). Catalysed by ribose 5-phosphate isomerase B: rpiB.
L-Selenocysteine <=> L-Alanine + Hydrogen selenide. L-Selenocysteine + Reduced acceptor <=> Hydrogen selenide + L-Alanine + Acceptor (R03599, EC 4.4.1.16). Catalysed by cysteine desulfurase / selenocysteine lyase: sufS (COCOR_01110).
Hydrogen selenide <=> Selenophosphoric acid. ATP + Hydrogen selenide + H2O <=> AMP + Selenophosphoric acid + Orthophosphate (R03595, EC 2.7.9.3). Catalysed by selenide, water dikinase: selD (COCOR_02020).
Selenophosphoric acid <=> L-Selenocysteinyl-tRNA(Sec). L-Seryl-tRNA(Sec) + Selenophosphoric acid <=> L-Selenocysteinyl-tRNA(Sec) + Orthophosphate (R08219, EC 2.9.1.1). Catalysed by L-seryl-tRNA(Ser) seleniumtransferase: selA (COCOR_03213).
Glutaminyl-tRNA <=> L-Glutamine. ATP + L-Glutamine + tRNA(Gln) <=> AMP + Diphosphate + Glutaminyl-tRNA (R03652, EC 6.1.1.18). Catalysed by glutaminyl-tRNA synthetase: glnS (COCOR_05702).
Aminoacetone <=> Methylglyoxal. Aminoacetone + H2O + Oxygen <=> Methylglyoxal + Ammonia + Hydrogen peroxide (R02529, EC 1.4.3.4). Catalysed by monoamine oxidase: aofH.
Phylloquinone <=> Phylloquinol. Phylloquinone + NADH + H+ <=> Phylloquinol + NAD+ (R03816, EC 1.6.5.2). Catalysed by NAD(P)H dehydrogenase (quinone): qorB, qorB1, qorB2.
Glutaminyl-tRNA <=> L-Glutamyl-tRNA(Gln). Glutaminyl-tRNA + L-Glutamate + Orthophosphate + ADP <=> L-Glutamyl-tRNA(Gln) + L-Glutamine + ATP + H2O (R03905, EC 6.3.5.7). Catalysed by aspartyl-tRNA(Asn)/glutamyl-tRNA(Gln) amidotransferase subunit A: gatA (COCOR_01363); aspartyl-tRNA(Asn)/glutamyl-tRNA(Gln) amidotransferase subunit B: gatB (COCOR_01364); aspartyl-tRNA(Asn)/glutamyl-tRNA(Gln) amidotransferase subunit C: gatC (COCOR_01362).
2',3'-Cyclic CMP <=> 3'-CMP. 2',3'-Cyclic CMP + H2O <=> 3'-CMP (R03929, EC 3.1.4.16). Catalysed by 2',3'-cyclic-nucleotide 2'-phosphodiesterase / 3'-nucleotidase: yfkN.
3'-CMP <=> Cytidine. 3'-CMP + H2O <=> Cytidine + Orthophosphate (R02370, EC 3.1.3.6). Catalysed by 2',3'-cyclic-nucleotide 2'-phosphodiesterase / 3'-nucleotidase: yfkN; 5'/3'-nucleotidase: surE.
2-Hydroxyglutarate <=> 2-Hydroxyglutaryl-CoA. Acetyl-CoA + 2-Hydroxyglutarate <=> Acetate + 2-Hydroxyglutaryl-CoA (R04000, EC 2.8.3.12). Catalysed by glutaconate CoA-transferase, subunit A: COCOR_03607; glutaconate CoA-transferase, subunit B: catJ (COCOR_03606).
3-Hydroxyisovaleryl-CoA <=> 3-Methylcrotonyl-CoA. 3-Hydroxyisovaleryl-CoA <=> 3-Methylcrotonyl-CoA + H2O (R04137, EC 4.2.1.17). Catalysed by 3-hydroxyacyl-CoA dehydrogenase / enoyl-CoA hydratase / 3-hydroxybutyryl-CoA epimerase: fadJ1, fadJ.
(2S,3S)-3-Hydroxy-2-methylbutanoyl-CoA <=> 2-Methylacetoacetyl-CoA. (2S,3S)-3-Hydroxy-2-methylbutanoyl-CoA + NAD+ <=> 2-Methylacetoacetyl-CoA + NADH + H+ (R04203, EC 1.1.1.35). Catalysed by 3-hydroxyacyl-CoA dehydrogenase / enoyl-CoA hydratase / 3-hydroxybutyryl-CoA epimerase: fadJ1, fadJ.
(2S,3S)-3-Hydroxy-2-methylbutanoyl-CoA <=> 2-Methylbut-2-enoyl-CoA. (2S,3S)-3-Hydroxy-2-methylbutanoyl-CoA <=> 2-Methylbut-2-enoyl-CoA + H2O (R04204, EC 4.2.1.17). Catalysed by 3-hydroxyacyl-CoA dehydrogenase / enoyl-CoA hydratase / 3-hydroxybutyryl-CoA epimerase: fadJ1, fadJ.
2-Methylbut-2-enoyl-CoA <=> (S)-2-Methylbutanoyl-CoA. (S)-2-Methylbutanoyl-CoA + Acceptor <=> 2-Methylbut-2-enoyl-CoA + Reduced acceptor (R03172, EC 1.3.8.1, 1.3.8.7). Catalysed by butyryl-CoA dehydrogenase: yngJ2; acyl-CoA dehydrogenase: bbsG, bbsG1, mmgC1, yngJ3, COCOR_05691, COCOR_06468.
4-Hydroxyphenylethanol <=> 4-Hydroxyphenylacetaldehyde. 4-Hydroxyphenylethanol + NAD+ <=> 4-Hydroxyphenylacetaldehyde + NADH + H+ (R04304, EC 1.1.1.90). Catalysed by aryl-alcohol dehydrogenase: xylB.
O-1-Alk-1-enyl-2-acyl-sn-glycero-3-phosphoethanolamine <=> 2-Acyl-1-(1-alkenyl)-sn-glycero-3-phosphate. O-1-Alk-1-enyl-2-acyl-sn-glycero-3-phosphoethanolamine + H2O <=> 2-Acyl-1-(1-alkenyl)-sn-glycero-3-phosphate + Ethanolamine (R07385, EC 3.1.4.4). Catalysed by phospholipase D1/2: cls4.
3-(3-Hydroxyphenyl)propanoic acid <=> 3-(2,3-Dihydroxyphenyl)propanoate. 3-(3-Hydroxyphenyl)propanoic acid + Oxygen + NADH + H+ <=> 3-(2,3-Dihydroxyphenyl)propanoate + H2O + NAD+ (R06786, EC 1.14.13.127). Catalysed by 3-(3-hydroxy-phenyl)propionate hydroxylase: mhpA.
Phenylpropanoate <=> cis-3-(Carboxy-ethyl)-3,5-cyclo-hexadiene-1,2-diol. Phenylpropanoate + Oxygen + NADH + H+ <=> cis-3-(Carboxy-ethyl)-3,5-cyclo-hexadiene-1,2-diol + NAD+ (R06782, EC 1.14.12.19). Catalysed by 3-phenylpropionate/trans-cinnamate dioxygenase ferredoxin component: hcaC.
5-Hydroxyindoleacetaldehyde <=> 5-Hydroxyindoleacetate. 5-Hydroxyindoleacetaldehyde + NAD+ + H2O <=> 5-Hydroxyindoleacetate + H+ + NADH (R04903, EC 1.2.1.3). Catalysed by aldehyde dehydrogenase (NAD+): alkH, alkH1, ywdH, dhaS.
5-Hydroxykynurenamine <=> 4,6-Dihydroxyquinoline. 5-Hydroxykynurenamine + H2O + Oxygen <=> 4,6-Dihydroxyquinoline + Ammonia + Hydrogen peroxide + H2O (R04908, EC 1.4.3.4). Catalysed by monoamine oxidase: aofH.
Se-Methyl-L-selenocysteine <=> Methaneselenol. Se-Methyl-L-selenocysteine + H2O <=> Pyruvate + Ammonia + Methaneselenol (R09366, EC 4.4.1.1). Catalysed by cystathionine gamma-lyase: metB1.
L-Selenocysteine <=> L-Selenocystathionine. O-Phosphorylhomoserine + L-Selenocysteine <=> L-Selenocystathionine + Orthophosphate (R04944, EC 2.5.1.48). Catalysed by cystathionine gamma-synthase: mdeA.
Selenohomocysteine <=> L-Selenomethionine. Selenohomocysteine + 5-Methyltetrahydropteroyltri-L-glutamate <=> L-Selenomethionine + Tetrahydropteroyltri-L-glutamate (R09365, EC 2.1.1.13). Catalysed by 5-methyltetrahydrofolate--homocysteine methyltransferase: metH.
L-Selenomethionine <=> Methaneselenol. L-Selenomethionine + H2O <=> Methaneselenol + Ammonia + 2-Oxobutanoate (R04770, EC 4.4.1.1). Catalysed by cystathionine gamma-lyase: metB1.
L-Selenomethionine <=> Selenomethionyl-tRNA(Met). ATP + L-Selenomethionine + tRNA(Met) <=> AMP + Diphosphate + Selenomethionyl-tRNA(Met) (R04773, EC 6.1.1.10). Catalysed by methionyl-tRNA synthetase: metG (COCOR_05257).
L-Selenocysteine <=> L-Selenocystathionine. O-Succinyl-L-homoserine + L-Selenocysteine <=> L-Selenocystathionine + Succinate (R04946, EC 2.5.1.48). Catalysed by cystathionine gamma-synthase: mdeA.
2',3'-Cyclic GMP <=> Guanosine 3'-phosphate. 2',3'-Cyclic GMP + H2O <=> Guanosine 3'-phosphate (R05135, EC 3.1.4.16). Catalysed by 2',3'-cyclic-nucleotide 2'-phosphodiesterase / 3'-nucleotidase: yfkN.
Guanosine 3'-phosphate <=> Guanosine. Guanosine 3'-phosphate + H2O <=> Guanosine + Orthophosphate (R02148, EC 3.1.3.6). Catalysed by 2',3'-cyclic-nucleotide 2'-phosphodiesterase / 3'-nucleotidase: yfkN; 5'/3'-nucleotidase: surE.
trans-3-Chloroacrylic acid <=> trans-3-Chloroallyl aldehyde. trans-3-Chloroallyl aldehyde + H2O <=> trans-3-Chloroacrylic acid + 2 H+ (R05237, EC 1.2.1.3). Catalysed by aldehyde dehydrogenase (NAD+): alkH, alkH1, ywdH, dhaS.
trans-3-Chloroallyl aldehyde <=> trans-3-Chloro-2-propene-1-ol. trans-3-Chloro-2-propene-1-ol + NAD+ <=> trans-3-Chloroallyl aldehyde + NADH + H+ (R05233, EC 1.1.1.1). Catalysed by S-(hydroxymethyl)glutathione dehydrogenase / alcohol dehydrogenase: adh1; alcohol dehydrogenase, propanol-preferring: adh3.
trans-3-Chloro-2-propene-1-ol <=> trans-1,3-Dichloropropene. trans-1,3-Dichloropropene + H2O <=> trans-3-Chloro-2-propene-1-ol + Hydrochloric acid (R05367, EC 3.8.1.5). Catalysed by haloalkane dehalogenase: dha (COCOR_03107).
cis-3-Chloroacrylic acid <=> cis-3-Chloroallyl aldehyde. cis-3-Chloroallyl aldehyde + H2O <=> cis-3-Chloroacrylic acid + 2 H+ (R05238, EC 1.2.1.3). Catalysed by aldehyde dehydrogenase (NAD+): alkH, alkH1, ywdH, dhaS.
cis-3-Chloroallyl aldehyde <=> cis-3-Chloro-2-propene-1-ol. cis-3-Chloro-2-propene-1-ol + NAD+ <=> cis-3-Chloroallyl aldehyde + NADH + H+ (R05234, EC 1.1.1.1). Catalysed by S-(hydroxymethyl)glutathione dehydrogenase / alcohol dehydrogenase: adh1; alcohol dehydrogenase, propanol-preferring: adh3.
cis-3-Chloro-2-propene-1-ol <=> cis-1,3-Dichloropropene. cis-1,3-Dichloropropene + H2O <=> cis-3-Chloro-2-propene-1-ol + Hydrochloric acid (R05368, EC 3.8.1.5). Catalysed by haloalkane dehalogenase: dha.
Chloroacetic acid <=> Chloroacetaldehyde. Chloroacetaldehyde + NAD+ + H2O <=> Chloroacetic acid + NADH + H+ (R05286, EC 1.2.1.3). Catalysed by aldehyde dehydrogenase (NAD+): alkH, alkH1, ywdH, dhaS.
2-Chloroethanol <=> 1,2-Dichloroethane. 1,2-Dichloroethane + H2O <=> 2-Chloroethanol + Hydrochloric acid (R05284, EC 3.8.1.5). Catalysed by haloalkane dehalogenase: dha.
L-Allothreonine <=> Glycine. L-Allothreonine <=> Glycine + Acetaldehyde (R06171, EC 4.1.2.48). Catalysed by threonine aldolase: ltaA.
(6Z,9Z,12Z)-Octadecatrienoic acid <=> Linoleate. Linoleate + 2 Reduced ferredoxin + Oxygen + 2 H+ <=> (6Z,9Z,12Z)-Octadecatrienoic acid + 2 Oxidized ferredoxin + 2 H2O (R07063, EC 1.14.19.46). Catalysed by sn-1 linoleoyl-lipid 6-desaturase: des6 (COCOR_07436).
(R)-Lipoate <=> Lipoyl-AMP. ATP + (R)-Lipoate <=> Diphosphate + Lipoyl-AMP (R07770, EC 6.3.1.20). Catalysed by lipoate---protein ligase: lplA.
FADH2 <=> FAD. FADH2 + NAD+ <=> FAD + NADH + H+ (R09748, EC 1.5.1.36). Catalysed by flavin reductase (NADH): ycdH.
Reduced riboflavin <=> Riboflavin. Reduced riboflavin + NAD+ <=> Riboflavin + NADH + H+ (R09750, EC 1.5.1.36). Catalysed by flavin reductase (NADH): ycdH.
Linamarin <=> Acetone cyanohydrin. Linamarin + H2O <=> Acetone cyanohydrin + beta-D-Glucose (R10040, EC 3.2.1.21). Catalysed by beta-glucosidase: bglA1, bglA2.
L-Allothreonine <=> L-2-Amino-3-oxobutanoic acid. L-Allothreonine + NADP+ <=> L-2-Amino-3-oxobutanoic acid + NADPH + H+ (R10851, EC 1.1.1.381). Catalysed by 3-hydroxy acid dehydrogenase / malonic semialdehyde reductase: ydfG6.
(S)-2-Aminobutanoate <=> 2-Oxobutanoate. (S)-2-Aminobutanoate + 2-Oxoglutarate <=> 2-Oxobutanoate + L-Glutamate (R10991, EC 2.6.1.42). Catalysed by branched-chain amino acid aminotransferase: ilvE.
(S)-2-Aminobutanoate <=> gamma-L-Glutamyl-L-2-aminobutyrate. ATP + L-Glutamate + (S)-2-Aminobutanoate <=> ADP + Orthophosphate + gamma-L-Glutamyl-L-2-aminobutyrate (R10993, EC 6.3.2.2). Catalysed by glutamate---cysteine ligase: gshA.
gamma-L-Glutamyl-L-2-aminobutyrate <=> Ophthalmate. ATP + gamma-L-Glutamyl-L-2-aminobutyrate + Glycine <=> ADP + Orthophosphate + Ophthalmate (R10994, EC 6.3.2.3). Catalysed by glutathione synthase: gshB.
(R)-Lipoate <=> Enzyme N6-(lipoyl)lysine. ATP + (R)-Lipoate + [Lipoyl-carrier protein]-L-lysine <=> Protein N6-(lipoyl)lysine + AMP + Diphosphate (R11143, EC 6.3.1.20). Catalysed by lipoate---protein ligase: lplA.
H. pylori KDO2-lipid IVA <=> Stearoyl-KDO2-lipid IVA. Octadecanoyl-[acyl-carrier protein] + H. pylori KDO2-lipid IVA <=> Stearoyl-KDO2-lipid IVA + Acyl-carrier protein (R12193, EC 2.3.1.-). Catalysed by Kdo2-lipid IVA lauroyltransferase/acyltransferase: lpxP, htrB.
Acyl-[acyl-carrier protein] <=> Acyl phosphate. Acyl-[acyl-carrier protein] + Orthophosphate <=> Acyl phosphate + Acyl-carrier protein (R12240, EC 2.3.1.274). Catalysed by phosphate acyltransferase: plsX1 (COCOR_02623), plsX (COCOR_05546).
(R)-Lipoate <=> Lipoylprotein. ATP + (R)-Lipoate + Glycine cleavage system H <=> Lipoylprotein + AMP + Diphosphate (R12433, EC 6.3.1.20). Catalysed by lipoate---protein ligase: lplA.
Dihydrolipoate <=> Dihydrolipoyl-AMP. ATP + Dihydrolipoate <=> Dihydrolipoyl-AMP + Diphosphate (R12434). Catalysed by lipoate---protein ligase: lplA.
Daidzin <=> Daidzein. Daidzin + H2O <=> Daidzein + beta-D-Glucose (R13051, EC 3.2.1.21). Catalysed by beta-glucosidase: bglA1, bglA2.
Acyl-[acyl-carrier protein] + Malonyl-[acyl-carrier protein] <=> 3-Oxoacyl-[acyl-carrier protein] + CO2 + Acyl-carrier protein (R02768, EC 2.3.1.179, 2.3.1.41). Catalysed by 3-oxoacyl-[acyl-carrier-protein] synthase I: fabF2; 3-oxoacyl-[acyl-carrier-protein] synthase II: fabF1, fabF, fabB, nodE.
1,3,4,6-Tetrachloro-1,4-cyclohexadiene + H2O <=> 2,4,5-Trichloro-2,5-cyclohexadiene-1-ol + Hydrochloric acid (R05369, EC 3.8.1.5). Catalysed by haloalkane dehalogenase: dha.
2,4,5-Trichloro-2,5-cyclohexadiene-1-ol + H2O <=> 2,5-Dichloro-2,5-cyclohexadiene-1,4-diol + Hydrochloric acid (R05370, EC 3.8.1.5). Catalysed by haloalkane dehalogenase: dha.

## Other genes on the map
COCOR_04362: fatty acid desaturase [K00507; EC 1.14.19.1]
COCOR_05116: fatty acid desaturase [K00507; EC 1.14.19.1]
COCOR_05117: fatty acid desaturase [K00507; EC 1.14.19.1]
COCOR_07714: fatty acid desaturase [K00507; EC 1.14.19.1]
atpB (COCOR_07603): ATP synthase F0 subunit A [K02108]
atpF (COCOR_07601): ATP synthase F0 subunit B [K02109]
atpE (COCOR_07602): ATP synthase F0 subunit C [K02110]
atpA (COCOR_00377): F0F1 ATP synthase subunit alpha [K02111; EC 7.1.2.2, 7.2.2.1]
atpD (COCOR_07502): F0F1 ATP synthase subunit beta [K02112; EC 7.1.2.2, 7.2.2.1]
atpH (COCOR_00379): F0F1 ATP synthase subunit delta [K02113]
atpC (COCOR_07500): F0F1 ATP synthase subunit epsilon [K02114]
atpG (COCOR_07503): F0F1 ATP synthase subunit gamma [K02115]
ctaD (COCOR_06614): cytochrome c oxidase subunit I [K02274; EC 7.1.1.9]
coxN (COCOR_07978): alternative cytochrome c oxidase subunit 1 [K02274; EC 7.1.1.9]
ctaD1 (COCOR_08010): cytochrome c oxidase subunit I [K02274; EC 7.1.1.9]
coxB (COCOR_06613): cytochrome c oxidase subunit II [K02275; EC 7.1.1.9]
coxM (COCOR_07979): alternative cytochrome c oxidase subunit 2 [K02275; EC 7.1.1.9]
coxB1 (COCOR_08011): cytochrome c oxidase subunit II [K02275; EC 7.1.1.9]
coxC (COCOR_06615): cytochrome c oxidase subunit III [K02276; EC 7.1.1.9]
coxC1 (COCOR_08009): cytochrome c oxidase subunit III [K02276; EC 7.1.1.9]
COCOR_06616: putative cytochrome c oxidase subunit IV [K02277; EC 7.1.1.9]
COCOR_08008: putative cytochrome c oxidase subunit IV [K02277; EC 7.1.1.9]
nagB (COCOR_06990): glucosamine-6-phosphate isomerase [K02564; EC 3.5.99.6]
COCOR_02688: heptosyltransferase [K02849; EC 2.4.99.25]
ftsI (COCOR_06101): peptidoglycan glycosyltransferase [K03587; EC 3.4.16.4]
mtgA (COCOR_03636): monofunctional biosynthetic peptidoglycan transglycosylase [K03814; EC 2.4.99.28]
mtgA2 (COCOR_05016): Monofunctional biosynthetic peptidoglycan transglycosylase [K03814; EC 2.4.99.28]
mtgA1 (COCOR_07397): Monofunctional biosynthetic peptidoglycan transglycosylase [K03814; EC 2.4.99.28]
yumB (COCOR_00473): NADH dehydrogenase [K03885; EC 1.6.5.9]
yumB1 (COCOR_00573): NADH dehydrogenase [K03885; EC 1.6.5.9]
ndh2 (COCOR_01344): putative NADH dehydrogenase [K03885; EC 1.6.5.9]
pbp4 (COCOR_02959): penicillin-binding protein transpeptidase domain-containing protein [K05364]
mrcA (COCOR_02325): 1A family penicillin-binding protein [K05366; EC 2.4.99.28, 3.4.16.4]
mrcA1 (COCOR_06456): 1A family penicillin-binding protein [K05366; EC 2.4.99.28, 3.4.16.4]
pbp2 (COCOR_03722): multimodular transpeptidase-transglycosylase [K05367; EC 2.4.99.28]
pbpC (COCOR_05655): penicillin-binding protein 1C [K05367; EC 2.4.99.28]
ftsI2 (COCOR_05397): penicillin-binding protein 2 [K05515; EC 3.4.16.4]
dacB (COCOR_01011): D-alanyl-D-alanine carboxypeptidase/D-alanyl-D-alanine-endopeptidase [K07259; EC 3.4.16.4, 3.4.21.-]
dacC (COCOR_04918): putative D-alanyl-D-alanine carboxypeptidase/D-alanyl-D-alanine-endopeptidase [K07259; EC 3.4.16.4, 3.4.21.-]
COCOR_04710: D-alanyl-D-alanine carboxypeptidase family protein [K07260; EC 3.4.17.14]
COCOR_00968: hypothetical protein [K08738]
COCOR_00275: FG-GAP repeat-containing protein [K21162]
ybbE (COCOR_01935): beta-lactamase [K21469; EC 3.4.16.4]
gcd (COCOR_00051): putative glucose 1-dehydrogenase [K22969; EC 1.1.1.47]
COCOR_00398: hypothetical protein [K28013; EC 4.3.1.12]
COCOR_01541: hypothetical protein [K28561; EC 1.-.-.-]

## Modules complete in this genome
Serine biosynthesis, glycerate-3P => serine (M00020)
Cysteine biosynthesis, serine => cysteine (M00021)
Tryptophan biosynthesis, chorismate => tryptophan (M00023)
C10-C20 isoprenoid biosynthesis, bacteria (M00364)
C10-C20 isoprenoid biosynthesis, archaea (M00365)
Histidine biosynthesis, PRPP => histidine (M00026)
De novo purine biosynthesis, PRPP + glutamine => IMP (M00048)
Adenine ribonucleotide biosynthesis, IMP => ADP,ATP (M00049)
Guanine ribonucleotide biosynthesis, IMP => GDP,GTP (M00050)
Pyrimidine ribonucleotide biosynthesis, UMP => UDP/UTP,CDP/CTP (M00052)
Deoxyribonucleotide biosynthesis, ADP/GDP/CDP/UDP => dATP/dGTP/dCTP/dUTP (M00053)
beta-Oxidation, acyl-CoA synthesis (M00086)
Polyamine biosynthesis, arginine => agmatine => putrescine => spermidine (M00133)
CMP-KDO biosynthesis, ribulose-5P => CMP-KDO (M00063)
C1-unit interconversion, prokaryotes (M00140)
Cysteine biosynthesis, homocysteine + serine => cysteine (M00338)
NADH:quinone oxidoreductase, prokaryotes (M00144)
Citrate cycle, first carbon oxidation, oxaloacetate => 2-oxoglutarate (M00010)
Citrate cycle, second carbon oxidation, 2-oxoglutarate => oxaloacetate (M00011)
Glyoxylate cycle (M00012)
Glycolysis, core module involving three-carbon compounds (M00002)
Pentose phosphate pathway (Pentose phosphate cycle) (M00004)
PRPP biosynthesis, ribose-5P => PRPP (M00005)
Pentose phosphate pathway, oxidative phase, glucose-6P => ribulose-5P (M00006)
Glycolysis (Embden-Meyerhof pathway), glucose => pyruvate (M00001)
NAD biosynthesis, aspartate => quinolinate => NAD (M00115)
Glutathione biosynthesis, glutamate => glutathione (M00118)
Pantothenate biosynthesis, valine/L-aspartate => pantothenate (M00119)
Pentose phosphate pathway, non-oxidative phase, fructose-6P => ribose-5P (M00007)
Citrate cycle (TCA cycle, Krebs cycle) (M00009)
Lysine biosynthesis, succinyl-DAP pathway, aspartate => lysine (M00016)
Threonine biosynthesis, aspartate => homoserine => threonine (M00018)
Coenzyme A biosynthesis, pantothenate => CoA (M00120)
Heme biosynthesis, plants and bacteria, glutamate => heme (M00121)
Biotin biosynthesis, pimeloyl-ACP/CoA => biotin (M00123)
Lycopene biosynthesis, geranylgeranyl-PP => lycopene (M00097)
Cytochrome c oxidase, prokaryotes (M00155)
UDP-Glc biosynthesis, Glc => UDP-Glc (M00549)
Glycine cleavage system (M00621)
Trehalose biosynthesis, D-glucose-1P => trehalose (M00565)
F-type ATPase, prokaryotes and chloroplasts (M00157)
Fatty acid biosynthesis, initiation (M00082)
CAM (Crassulacean acid metabolism), dark (M00168)
Pyruvate oxidation, pyruvate => acetyl-CoA (M00307)
beta-Oxidation (M00087)
Phosphatidylethanolamine (PE) biosynthesis, PA => PS => PE (M00093)
dTDP-L-Rha biosynthesis, Glc-1P => dTDP-L-Rha (M00793)
Glycogen biosynthesis, glucose-1P => glycogen/starch (M00854)
Lipoic acid biosynthesis, plants and bacteria, octanoyl-ACP => dihydrolipoyl-E2/H (M00881)
Molybdenum cofactor biosynthesis, GTP => molybdenum cofactor (M00880)
Pyrimidine deoxyribonucleotide biosynthesis, UDP => dTTP (M00938)
Proline degradation, proline => glutamate (M00970)
UDP-GlcNAc biosynthesis, prokaryotes, Fru-6P => UDP-GlcNAc (M00909)
UDP-MurNAc biosynthesis, Fru-6P => UDP-MurNAc (M00995)
PreQ1 biosynthesis, GTP => 7-Aminomethyl-7-deazaguanine (M00988)
UDP-GlcA/GalA biosynthesis, UDP-Glc => UDP-GlcA => UDP-GalA (M00999)
GDP-Man biosynthesis, Fru-6P => GDP-Man (M01000)
GDP-D-Rha biosynthesis, GDP-Man => GDP-D-Rha (M01018)
